Metabolic pathways - Mycolicibacterium crocinum (part 9 of 9)
KEGG pathway mcro01100
Organism: Mycolicibacterium crocinum (Prokaryotes > Bacteria > Actinomycetota > Mycolicibacterium)
Genes are placed on KEGG's reference pathway by orthology. The organism may not use every step.

Further reactions
* Butanal <=> Butanoyl-CoA. Butanal + CoA + NAD+ <=> Butanoyl-CoA + NADH + H+ (R01172, EC 1.2.1.10). Catalysed by acetaldehyde dehydrogenase: MI149_09930, MI149_26165.
* O-Acetyl-L-homoserine <=> L-Homocysteine. O-Acetyl-L-homoserine + Hydrogen sulfide <=> L-Homocysteine + Acetate (R01287, EC 2.5.1.49). Catalysed by O-acetylhomoserine (thiol)-lyase: MI149_07735.
* 5-Methylcytosine <=> Thymine. 5-Methylcytosine + H2O <=> Thymine + Ammonia (R01411, EC 3.5.4.1). Catalysed by cytosine/creatinine deaminase: MI149_20775.
* Cob(I)alamin <=> Cobamide coenzyme. ATP + Cob(I)alamin <=> Triphosphate + Cobamide coenzyme (R01492, EC 2.5.1.17). Catalysed by cob(I)alamin adenosyltransferase: MI149_22285; cob(I)alamin adenosyltransferase: cobO.
* Deoxycytidine <=> dCMP. dCMP + H2O <=> Deoxycytidine + Orthophosphate (R01664, EC 3.1.3.5). Catalysed by 5'-nucleotidase: MI149_24720; 5'-nucleotidase: MI149_11325.
* Pyridoxal <=> Pyridoxine. Pyridoxine + NADP+ <=> Pyridoxal + NADPH + H+ (R01708, EC 1.1.1.65). Catalysed by pyridoxine 4-dehydrogenase: MI149_10550.
* Pyridoxal <=> Pyridoxamine. Pyridoxamine + H2O + Oxygen <=> Pyridoxal + Ammonia + Hydrogen peroxide (R01710, EC 1.4.3.5). Catalysed by pyridoxamine 5'-phosphate oxidase: pdxH.
* Pyridoxal <=> Pyridoxine. Pyridoxine + Oxygen <=> Pyridoxal + Hydrogen peroxide (R01711, EC 1.4.3.5). Catalysed by pyridoxamine 5'-phosphate oxidase: pdxH.
* (R)-S-Lactoylglutathione <=> (R)-Lactate. (R)-S-Lactoylglutathione + H2O <=> Glutathione + (R)-Lactate (R01736, EC 3.1.2.6). Catalysed by hydroxyacylglutathione hydrolase: MI149_01430, MI149_13320, MI149_27490, MI149_29535.
* O-Acetyl-L-homoserine <=> L-Homoserine. Acetyl-CoA + L-Homoserine <=> CoA + O-Acetyl-L-homoserine (R01776, EC 2.3.1.31). Catalysed by homoserine O-acetyltransferase/O-succinyltransferase: MI149_07730.
* D-Glucosamine <=> D-Glucosaminide. D-Glucosamine + D-Glucosaminide <=> D-Glucosaminide + H2O (R01966, EC 3.2.1.165). Catalysed by exo-1,4-beta-D-glucosaminidase: MI149_16475.
* O-Acetyl-L-homoserine <=> L-Homocysteine. O-Acetyl-L-homoserine + Thiosulfate + Thioredoxin + H+ <=> L-Homocysteine + Sulfite + Thioredoxin disulfide + Acetate (R02026). Catalysed by cystathionine gamma-synthase: MI149_06555; O-acetylhomoserine (thiol)-lyase: MI149_07735.
* Imidazole-4-acetaldehyde <=> Imidazole-4-acetate. Imidazole-4-acetaldehyde + NAD+ + H2O <=> Imidazole-4-acetate + NADH + H+ (R04065, EC 1.2.1.3). Catalysed by aldehyde dehydrogenase (NAD+): MI149_01480, MI149_02045, MI149_15460, MI149_16915, MI149_17410, MI149_19345, MI149_21760, MI149_22020, MI149_23730, MI149_25050, MI149_25725.
* N-Methylhistamine <=> Methylimidazole acetaldehyde. N-Methylhistamine + H2O + Oxygen <=> Methylimidazole acetaldehyde + Ammonia + Hydrogen peroxide (R04674, EC 1.4.3.4). Catalysed by monoamine oxidase: MI149_09170, MI149_20720, MI149_27525.
* Nicotinamide-beta-riboside <=> Nicotinamide. Nicotinamide-beta-riboside + Orthophosphate <=> Nicotinamide + alpha-D-Ribose 1-phosphate (R02294, EC 2.4.2.1). Catalysed by purine-nucleoside phosphorylase: MI149_07960.
* Nicotinamide-beta-riboside <=> Nicotinamide D-ribonucleotide. Nicotinamide D-ribonucleotide + H2O <=> Nicotinamide-beta-riboside + Orthophosphate (R02323, EC 3.1.3.5). Catalysed by 5'-nucleotidase: MI149_24720; 5'-nucleotidase: MI149_11325.
* Nicotinamide D-ribonucleotide <=> NAD+. NAD+ + H2O <=> AMP + Nicotinamide D-ribonucleotide (R00103, EC 3.6.1.22, 3.6.1.9). Catalysed by NAD+ diphosphatase: nudC; nucleoside triphosphate diphosphatase: MI149_23565.
* Nicotinamide D-ribonucleotide <=> NAD+. ATP + Nicotinamide D-ribonucleotide <=> Diphosphate + NAD+ (R00137, EC 2.7.7.18). Catalysed by nicotinate-nucleotide adenylyltransferase: nadD.
* Nicotinamide D-ribonucleotide <=> Nicotinate D-ribonucleotide. Nicotinamide D-ribonucleotide + H2O <=> Nicotinate D-ribonucleotide + Ammonia (R02322, EC 3.5.1.42). Catalysed by nicotinamide-nucleotide amidase: MI149_12195.
* Deoxycytidine <=> Deoxyuridine. Deoxycytidine + H2O <=> Deoxyuridine + Ammonia (R02485, EC 3.5.4.5). Catalysed by cytidine deaminase: MI149_07875.
* Deoxyuridine <=> dUMP. dUMP + H2O <=> Deoxyuridine + Orthophosphate (R02102, EC 3.1.3.5). Catalysed by 5'-nucleotidase: MI149_24720; 5'-nucleotidase: MI149_11325.
* Deoxyuridine <=> Uracil. Deoxyuridine + Orthophosphate <=> Uracil + 2-Deoxy-D-ribose 1-phosphate (R02484, EC 2.4.2.4, 2.4.2.1). Catalysed by thymidine phosphorylase: MI149_07880; purine-nucleoside phosphorylase: MI149_07960.
* Mannitol <=> D-Mannitol 1-phosphate. Protein N(pi)-phospho-L-histidine + Mannitol <=> Protein histidine + D-Mannitol 1-phosphate (R02704, EC 2.7.1.197). Catalysed by mannitol PTS system EIICBA or EIICB component: MI149_02430.
* beta-D-Fructose 6-phosphate <=> alpha-D-Glucose 6-phosphate. alpha-D-Glucose 6-phosphate <=> beta-D-Fructose 6-phosphate (R02740, EC 5.3.1.9). Catalysed by glucose-6-phosphate isomerase: pgi.
* 2-Deoxy-D-ribose 5-phosphate <=> D-Glyceraldehyde 3-phosphate. 2-Deoxy-D-ribose 5-phosphate <=> D-Glyceraldehyde 3-phosphate + Acetaldehyde (R01066, EC 4.1.2.4). Catalysed by deoxyribose-phosphate aldolase: deoC (MI149_04125).
* 2-Deoxy-D-ribose 5-phosphate <=> Deoxyribose. 2-Deoxy-D-ribose 5-phosphate + ADP <=> Deoxyribose + ATP (R02750, EC 2.7.1.15). Catalysed by ribokinase: MI149_20385.
* 3-Oxoacyl-[acyl-carrier protein] <=> (3R)-3-Hydroxyacyl-[acyl-carrier protein]. (3R)-3-Hydroxyacyl-[acyl-carrier protein] + NADP+ <=> 3-Oxoacyl-[acyl-carrier protein] + NADPH + H+ (R02767, EC 1.1.1.100). Catalysed by 3-oxoacyl-[acyl-carrier protein] reductase: MI149_00890, MI149_00985, MI149_02165, MI149_06715, MI149_09665, MI149_15480, MI149_24185, MI149_24585, fabG, MI149_26300, MI149_27120.
* UDP-N-acetylmuramoyl-L-alanine <=> UDP-N-acetylmuramoyl-L-alanyl-D-glutamate. ATP + UDP-N-acetylmuramoyl-L-alanine + D-Glutamate <=> ADP + Orthophosphate + UDP-N-acetylmuramoyl-L-alanyl-D-glutamate (R02783, EC 6.3.2.9). Catalysed by UDP-N-acetylmuramoylalanine--D-glutamate ligase: murD (MI149_18805).
* UDP-N-acetylmuramoyl-L-alanyl-gamma-D-glutamyl-L-lysine <=> UDPMurNAc(oyl-L-Ala-D-gamma-Glu-L-Lys-D-Ala-D-Ala). ATP + UDP-N-acetylmuramoyl-L-alanyl-gamma-D-glutamyl-L-lysine + D-Alanyl-D-alanine <=> ADP + Orthophosphate + UDPMurNAc(oyl-L-Ala-D-gamma-Glu-L-Lys-D-Ala-D-Ala) (R04573, EC 6.3.2.10). Catalysed by UDP-N-acetylmuramoyl-tripeptide--D-alanyl-D-alanine ligase: MI149_18815.
* UDPMurNAc(oyl-L-Ala-D-gamma-Glu-L-Lys-D-Ala-D-Ala) <=> MurAc(oyl-L-Ala-D-gamma-Glu-L-Lys-D-Ala-D-Ala)-diphospho-undecaprenol. UDPMurNAc(oyl-L-Ala-D-gamma-Glu-L-Lys-D-Ala-D-Ala) + di-trans,poly-cis-Undecaprenyl phosphate <=> UMP + MurAc(oyl-L-Ala-D-gamma-Glu-L-Lys-D-Ala-D-Ala)-diphospho-undecaprenol (R05629, EC 2.7.8.13). Catalysed by phospho-N-acetylmuramoyl-pentapeptide-transferase: mraY.
* MurAc(oyl-L-Ala-D-gamma-Glu-L-Lys-D-Ala-D-Ala)-diphospho-undecaprenol <=> Undecaprenyl-diphospho-N-acetylmuramoyl-(N-acetylglucosamine)-L-alanyl-gamma-D-glutamyl-L-lysyl-D-alanyl-D-alanine. MurAc(oyl-L-Ala-D-gamma-Glu-L-Lys-D-Ala-D-Ala)-diphospho-undecaprenol + UDP-N-acetyl-alpha-D-glucosamine <=> Undecaprenyl-diphospho-N-acetylmuramoyl-(N-acetylglucosamine)-L-alanyl-gamma-D-glutamyl-L-lysyl-D-alanyl-D-alanine + UDP (R05662, EC 2.4.1.227). Catalysed by UDP-N-acetylglucosamine--N-acetylmuramyl-(pentapeptide) pyrophosphoryl-undecaprenol N-acetylglucosamine transferase: murG.
* Undecaprenyl-diphospho-N-acetylmuramoyl-(N-acetylglucosamine)-L-alanyl-gamma-D-glutamyl-L-lysyl-D-alanyl-D-alanine <=> Undecaprenyl-diphospho-N-acetylmuramoyl-(N-acetylglucosamine)-L-alanyl-D-isoglutaminyl-L-lysyl-D-alanyl-D-alanine. ATP + Undecaprenyl-diphospho-N-acetylmuramoyl-(N-acetylglucosamine)-L-alanyl-gamma-D-glutamyl-L-lysyl-D-alanyl-D-alanine + Ammonia <=> ADP + Orthophosphate + Undecaprenyl-diphospho-N-acetylmuramoyl-(N-acetylglucosamine)-L-alanyl-D-isoglutaminyl-L-lysyl-D-alanyl-D-alanine (R05030, EC 6.3.5.13). Catalysed by lipid II isoglutaminyl synthase (glutamine-hydrolysing): MI149_27330; lipid II isoglutaminyl synthase (glutamine-hydrolysing): MI149_27325.
* XTP <=> Xanthosine 5'-phosphate. XTP + H2O <=> Xanthosine 5'-phosphate + Diphosphate (R02720, EC 3.6.1.66). Catalysed by XTP/dITP diphosphohydrolase: rdgB.
* 5-Hydroxyindoleacetaldehyde <=> Serotonin. Serotonin + H2O + Oxygen <=> 5-Hydroxyindoleacetaldehyde + Ammonia + Hydrogen peroxide (R02908, EC 1.4.3.4). Catalysed by monoamine oxidase: MI149_09170, MI149_20720, MI149_27525.
* Pantetheine <=> Pantetheine 4'-phosphate. ATP + Pantetheine <=> ADP + Pantetheine 4'-phosphate (R02971, EC 2.7.1.33). Catalysed by type I pantothenate kinase: coaA; type III pantothenate kinase: MI149_26555.
* 3-Mercaptolactate <=> Mercaptopyruvate. 3-Mercaptolactate + NAD+ <=> Mercaptopyruvate + NADH + H+ (R03104, EC 1.1.1.27). Catalysed by L-lactate dehydrogenase: MI149_01690.
* UDP-N-acetylmuramoyl-L-alanine <=> UDP-N-acetylmuramate. ATP + UDP-N-acetylmuramate + L-Alanine <=> ADP + Orthophosphate + UDP-N-acetylmuramoyl-L-alanine (R03193, EC 6.3.2.8). Catalysed by UDP-N-acetylmuramate--alanine ligase: murC (MI149_18790).
* O-Acetyl-L-homoserine <=> L-Cystathionine. O-Acetyl-L-homoserine + L-Cysteine <=> L-Cystathionine + Acetate (R03217, EC 2.5.1.48). Catalysed by cystathionine gamma-synthase: MI149_06555.
* 4-Trimethylammoniobutanal <=> 4-Trimethylammoniobutanoate. 4-Trimethylammoniobutanal + NAD+ + H2O <=> 4-Trimethylammoniobutanoate + NADH + H+ (R03283, EC 1.2.1.3). Catalysed by aldehyde dehydrogenase (NAD+): MI149_01480, MI149_02045, MI149_15460, MI149_16915, MI149_17410, MI149_19345, MI149_21760, MI149_22020, MI149_23730, MI149_25050, MI149_25725.
* 2-Carboxy-2,5-dihydro-5-oxofuran-2-acetate <=> 3-Carboxy-cis,cis-muconate (R03307, EC 5.5.1.2). Catalysed by 3-carboxy-cis,cis-muconate cycloisomerase: MI149_00565.
* 3-Carboxy-cis,cis-muconate <=> 3,4-Dihydroxybenzoate. 3,4-Dihydroxybenzoate + Oxygen <=> 3-Carboxy-cis,cis-muconate (R01631, EC 1.13.11.3). Catalysed by protocatechuate 3,4-dioxygenase, alpha subunit: pcaG (MI149_00560), MI149_00745; protocatechuate 3,4-dioxygenase, beta subunit: pcaH (MI149_00555).
* 3-(2,3-Dihydroxyphenyl)propanoate <=> 2-Hydroxy-6-oxonona-2,4-diene-1,9-dioate. 3-(2,3-Dihydroxyphenyl)propanoate + Oxygen <=> 2-Hydroxy-6-oxonona-2,4-diene-1,9-dioate (R04376, EC 1.13.11.16). Catalysed by 2,3-dihydroxyphenylpropionate 1,2-dioxygenase: MI149_21565.
* 2-Carboxy-2,5-dihydro-5-oxofuran-2-acetate <=> 2-Oxo-2,3-dihydrofuran-5-acetate. 2-Carboxy-2,5-dihydro-5-oxofuran-2-acetate <=> 2-Oxo-2,3-dihydrofuran-5-acetate + CO2 (R03470, EC 4.1.1.44). Catalysed by 4-carboxymuconolactone decarboxylase: MI149_13145, MI149_21900, MI149_25710, MI149_26765; 3-oxoadipate enol-lactonase / 4-carboxymuconolactone decarboxylase: pcaC.
* Carbamate <=> Carbamoyl phosphate. ATP + Carbamate <=> ADP + Carbamoyl phosphate (R01395, EC 2.7.2.2, 6.3.5.5). Catalysed by carbamate kinase: MI149_21120; carbamoyl-phosphate synthase large subunit: carB; carbamoyl-phosphate synthase small subunit: carA.
* D-Allose 6-phosphate <=> D-Allulose 6-phosphate (R09030, EC 5.3.1.6). Catalysed by ribose 5-phosphate isomerase B: MI149_20765.
* L-Selenocysteine <=> L-Alanine + Hydrogen selenide. L-Selenocysteine + Reduced acceptor <=> Hydrogen selenide + L-Alanine + Acceptor (R03599, EC 4.4.1.16). Catalysed by cysteine desulfurase / selenocysteine lyase: MI149_14155.
* Aminoacetone <=> Methylglyoxal. Aminoacetone + H2O + Oxygen <=> Methylglyoxal + Ammonia + Hydrogen peroxide (R02529, EC 1.4.3.21, 1.4.3.4). Catalysed by monoamine oxidase: MI149_09170, MI149_20720, MI149_27525; primary-amine oxidase: MI149_11430.
* Phylloquinone <=> Phylloquinol. Phylloquinone + NADH + H+ <=> Phylloquinol + NAD+ (R03816, EC 1.6.5.2). Catalysed by NAD(P)H dehydrogenase (quinone): MI149_14730.
* Glutaminyl-tRNA <=> L-Glutamyl-tRNA(Gln). Glutaminyl-tRNA + L-Glutamate + Orthophosphate + ADP <=> L-Glutamyl-tRNA(Gln) + L-Glutamine + ATP + H2O (R03905, EC 6.3.5.7). Catalysed by aspartyl-tRNA(Asn)/glutamyl-tRNA(Gln) amidotransferase subunit A: gatA (MI149_09415); aspartyl-tRNA(Asn)/glutamyl-tRNA(Gln) amidotransferase subunit B: gatB (MI149_09390); aspartyl-tRNA(Asn)/glutamyl-tRNA(Gln) amidotransferase subunit C: gatC (MI149_09420).
* 3-Hydroxyisovaleryl-CoA <=> 3-Methylcrotonyl-CoA. 3-Hydroxyisovaleryl-CoA <=> 3-Methylcrotonyl-CoA + H2O (R04137, EC 4.2.1.17). Catalysed by enoyl-CoA hydratase: MI149_06505, MI149_09540, MI149_14185, MI149_21150; 3-hydroxyacyl-CoA dehydrogenase / enoyl-CoA hydratase / 3-hydroxybutyryl-CoA epimerase: MI149_24885.
* alpha-D-Galactosyl-(1->4)-beta-D-galactosyl-(1->4)-beta-D-glucosyl-(1<->1)-ceramide <=> Lactosylceramide. alpha-D-Galactosyl-(1->4)-beta-D-galactosyl-(1->4)-beta-D-glucosyl-(1<->1)-ceramide + H2O <=> D-Galactose + Lactosylceramide (R03618, EC 3.2.1.22). Catalysed by alpha-galactosidase: melA.
* (2S,3S)-3-Hydroxy-2-methylbutanoyl-CoA <=> 2-Methylacetoacetyl-CoA. (2S,3S)-3-Hydroxy-2-methylbutanoyl-CoA + NAD+ <=> 2-Methylacetoacetyl-CoA + NADH + H+ (R04203, EC 1.1.1.35). Catalysed by 3-hydroxyacyl-CoA dehydrogenase / enoyl-CoA hydratase / 3-hydroxybutyryl-CoA epimerase: MI149_24885.
* (2S,3S)-3-Hydroxy-2-methylbutanoyl-CoA <=> 2-Methylbut-2-enoyl-CoA. (2S,3S)-3-Hydroxy-2-methylbutanoyl-CoA <=> 2-Methylbut-2-enoyl-CoA + H2O (R04204, EC 4.2.1.17). Catalysed by enoyl-CoA hydratase: MI149_06505, MI149_09540, MI149_14185, MI149_21150; 3-hydroxyacyl-CoA dehydrogenase / enoyl-CoA hydratase / 3-hydroxybutyryl-CoA epimerase: MI149_24885.
* 2-Methylbut-2-enoyl-CoA <=> (S)-2-Methylbutanoyl-CoA. (S)-2-Methylbutanoyl-CoA + Acceptor <=> 2-Methylbut-2-enoyl-CoA + Reduced acceptor (R03172, EC 1.3.8.5, 1.3.8.7). Catalysed by acyl-CoA dehydrogenase: MI149_01200, MI149_01525, MI149_02000, MI149_02990, MI149_10545, MI149_10635, MI149_13575, MI149_15445, MI149_21395, MI149_21650, MI149_21875, MI149_21890, MI149_24030, MI149_27675, MI149_27745; short-chain 2-methylacyl-CoA dehydrogenase: MI149_21195.
* 3-(3-Hydroxyphenyl)propanoic acid <=> 3-(2,3-Dihydroxyphenyl)propanoate. 3-(3-Hydroxyphenyl)propanoic acid + Oxygen + NADH + H+ <=> 3-(2,3-Dihydroxyphenyl)propanoate + H2O + NAD+ (R06786, EC 1.14.13.127). Catalysed by 3-(3-hydroxy-phenyl)propionate hydroxylase: MI149_09905, MI149_09945, MI149_21570.
* Phenylpropanoate <=> cis-3-(Carboxy-ethyl)-3,5-cyclo-hexadiene-1,2-diol. Phenylpropanoate + Oxygen + NADH + H+ <=> cis-3-(Carboxy-ethyl)-3,5-cyclo-hexadiene-1,2-diol + NAD+ (R06782, EC 1.14.12.19). Catalysed by 3-phenylpropionate/trans-cinnamate dioxygenase ferredoxin reductase component: MI149_00530.
* 5-Hydroxyindoleacetaldehyde <=> 5-Hydroxyindoleacetate. 5-Hydroxyindoleacetaldehyde + NAD+ + H2O <=> 5-Hydroxyindoleacetate + H+ + NADH (R04903, EC 1.2.1.3). Catalysed by aldehyde dehydrogenase (NAD+): MI149_01480, MI149_02045, MI149_15460, MI149_16915, MI149_17410, MI149_19345, MI149_21760, MI149_22020, MI149_23730, MI149_25050, MI149_25725.
* 5-Hydroxykynurenamine <=> 4,6-Dihydroxyquinoline. 5-Hydroxykynurenamine + H2O + Oxygen <=> 4,6-Dihydroxyquinoline + Ammonia + Hydrogen peroxide + H2O (R04908, EC 1.4.3.4). Catalysed by monoamine oxidase: MI149_09170, MI149_20720, MI149_27525.
* Se-Methyl-L-selenocysteine <=> Methaneselenol. Se-Methyl-L-selenocysteine + H2O <=> Pyruvate + Ammonia + Methaneselenol (R09366, EC 4.4.1.1). Catalysed by cystathionine gamma-lyase: MI149_11020.
* L-Selenocysteine <=> L-Selenocystathionine. O-Phosphorylhomoserine + L-Selenocysteine <=> L-Selenocystathionine + Orthophosphate (R04944, EC 2.5.1.48). Catalysed by cystathionine gamma-synthase: MI149_06555.
* Selenohomocysteine <=> L-Selenomethionine. Selenohomocysteine + 5-Methyltetrahydropteroyltri-L-glutamate <=> L-Selenomethionine + Tetrahydropteroyltri-L-glutamate (R09365, EC 2.1.1.13). Catalysed by 5-methyltetrahydrofolate--homocysteine methyltransferase: metH.
* L-Selenomethionine <=> Methaneselenol. L-Selenomethionine + H2O <=> Methaneselenol + Ammonia + 2-Oxobutanoate (R04770, EC 4.4.1.1). Catalysed by cystathionine gamma-lyase: MI149_11020.
* L-Selenomethionine <=> Selenomethionyl-tRNA(Met). ATP + L-Selenomethionine + tRNA(Met) <=> AMP + Diphosphate + Selenomethionyl-tRNA(Met) (R04773, EC 6.1.1.10). Catalysed by methionyl-tRNA synthetase: metG (MI149_23675).
* L-Selenocysteine <=> L-Selenocystathionine. O-Succinyl-L-homoserine + L-Selenocysteine <=> L-Selenocystathionine + Succinate (R04946, EC 2.5.1.48). Catalysed by cystathionine gamma-synthase: MI149_06555.
* trans-3-Chloroacrylic acid <=> trans-3-Chloroallyl aldehyde. trans-3-Chloroallyl aldehyde + H2O <=> trans-3-Chloroacrylic acid + 2 H+ (R05237, EC 1.2.1.3). Catalysed by aldehyde dehydrogenase (NAD+): MI149_01480, MI149_02045, MI149_15460, MI149_16915, MI149_17410, MI149_19345, MI149_21760, MI149_22020, MI149_23730, MI149_25050, MI149_25725.
* trans-3-Chloroallyl aldehyde <=> trans-3-Chloro-2-propene-1-ol. trans-3-Chloro-2-propene-1-ol + NAD+ <=> trans-3-Chloroallyl aldehyde + NADH + H+ (R05233, EC 1.1.1.1). Catalysed by alcohol dehydrogenase: MI149_02750; S-(hydroxymethyl)glutathione dehydrogenase / alcohol dehydrogenase: MI149_25760; alcohol dehydrogenase, propanol-preferring: MI149_16945, adhP.
* trans-3-Chloro-2-propene-1-ol <=> trans-1,3-Dichloropropene. trans-1,3-Dichloropropene + H2O <=> trans-3-Chloro-2-propene-1-ol + Hydrochloric acid (R05367, EC 3.8.1.5). Catalysed by haloalkane dehalogenase: MI149_14980, MI149_24790.
* cis-3-Chloroacrylic acid <=> cis-3-Chloroallyl aldehyde. cis-3-Chloroallyl aldehyde + H2O <=> cis-3-Chloroacrylic acid + 2 H+ (R05238, EC 1.2.1.3). Catalysed by aldehyde dehydrogenase (NAD+): MI149_01480, MI149_02045, MI149_15460, MI149_16915, MI149_17410, MI149_19345, MI149_21760, MI149_22020, MI149_23730, MI149_25050, MI149_25725.
* cis-3-Chloroallyl aldehyde <=> cis-3-Chloro-2-propene-1-ol. cis-3-Chloro-2-propene-1-ol + NAD+ <=> cis-3-Chloroallyl aldehyde + NADH + H+ (R05234, EC 1.1.1.1). Catalysed by alcohol dehydrogenase: MI149_02750; S-(hydroxymethyl)glutathione dehydrogenase / alcohol dehydrogenase: MI149_25760; alcohol dehydrogenase, propanol-preferring: MI149_16945, adhP.
* cis-3-Chloro-2-propene-1-ol <=> cis-1,3-Dichloropropene. cis-1,3-Dichloropropene + H2O <=> cis-3-Chloro-2-propene-1-ol + Hydrochloric acid (R05368, EC 3.8.1.5). Catalysed by haloalkane dehalogenase: MI149_14980, MI149_24790.
* Chloroacetic acid <=> Chloroacetaldehyde. Chloroacetaldehyde + NAD+ + H2O <=> Chloroacetic acid + NADH + H+ (R05286, EC 1.2.1.3). Catalysed by aldehyde dehydrogenase (NAD+): MI149_01480, MI149_02045, MI149_15460, MI149_16915, MI149_17410, MI149_19345, MI149_21760, MI149_22020, MI149_23730, MI149_25050, MI149_25725.
* 2-Chloroethanol <=> 1,2-Dichloroethane. 1,2-Dichloroethane + H2O <=> 2-Chloroethanol + Hydrochloric acid (R05284, EC 3.8.1.5). Catalysed by haloalkane dehalogenase: MI149_14980, MI149_24790.
* Chloroacetic acid <=> Glycolate. Chloroacetic acid + H2O <=> Glycolate + Hydrochloric acid (R05287, EC 3.8.1.2). Catalysed by 2-haloacid dehalogenase: MI149_01500, MI149_04710.
* Adipyl-CoA <=> 5-Carboxy-2-pentenoyl-CoA. Adipyl-CoA + FAD <=> 5-Carboxy-2-pentenoyl-CoA + FADH2 (R06943, EC 1.3.99.-). Catalysed by acyl-CoA dehydrogenase: MI149_25215.
* cis-2-Chloro-4-carboxymethylenebut-2-en-1,4-olide <=> 2-Chloromaleylacetate. cis-2-Chloro-4-carboxymethylenebut-2-en-1,4-olide + H2O <=> 2-Chloromaleylacetate (R05511, EC 3.1.1.45). Catalysed by carboxymethylenebutenolidase: MI149_06330, MI149_12100, MI149_16720, MI149_20610.
* Biuret <=> Urea-1-carboxylate. Biuret + H2O <=> Urea-1-carboxylate + Ammonia (R05563, EC 3.5.1.84). Catalysed by biuret amidohydrolase: MI149_17270, MI149_21135.
* Cobalt-precorrin 3 <=> Cobalt-precorrin 4. Cobalt-precorrin 3 + S-Adenosyl-L-methionine <=> Cobalt-precorrin 4 + S-Adenosyl-L-homocysteine (R05809, EC 2.1.1.131). Catalysed by precorrin-2 C20-methyltransferase / precorrin-3B C17-methyltransferase: MI149_14925.
* Phenanthrene <=> (+)-cis-3,4-Dihydrophenanthrene-3,4-diol. Phenanthrene + NADH + H+ + Oxygen <=> (+)-cis-3,4-Dihydrophenanthrene-3,4-diol + NAD+ (R05843, EC 1.13.11.-). Catalysed by PAH dioxygenase large subunit: MI149_00710; PAH dioxygenase small subunit: MI149_00665, MI149_00705.
* (+)-cis-3,4-Dihydrophenanthrene-3,4-diol <=> Phenanthrene-3,4-diol. (+)-cis-3,4-Dihydrophenanthrene-3,4-diol + NAD+ <=> Phenanthrene-3,4-diol + NADH + H+ (R04151, EC 1.3.1.49). Catalysed by cis-3,4-dihydrophenanthrene-3,4-diol dehydrogenase: hcaB (MI149_00510).
* Phenanthrene-3,4-diol <=> 2-Hydroxy-2H-benzo[h]chromene-2-carboxylate. Phenanthrene-3,4-diol + Oxygen <=> 2-Hydroxy-2H-benzo[h]chromene-2-carboxylate (R05650, EC 1.13.11.-). Catalysed by extradiol dioxygenase: MI149_00640.
* L-Allothreonine <=> Glycine. L-Allothreonine <=> Glycine + Acetaldehyde (R06171, EC 4.1.2.48). Catalysed by threonine aldolase: MI149_19865.
* 4'-Hydroxyacetophenone <=> 4-Hydroxyphenyl acetate. 4'-Hydroxyacetophenone + NADPH + H+ + Oxygen <=> 4-Hydroxyphenyl acetate + NADP+ + H2O (R06892, EC 1.14.13.84). Catalysed by 4-hydroxyacetophenone monooxygenase: MI149_01945.
* 4-Fluoromuconolactone <=> 2-Maleylacetate. 4-Fluoromuconolactone + H2O <=> 2-Maleylacetate + Hydrofluoric acid (R08121, EC 3.1.1.45). Catalysed by carboxymethylenebutenolidase: MI149_06330, MI149_12100, MI149_16720, MI149_20610.
* 1D-chiro-Inositol <=> 1-Keto-D-chiro-inositol. 1D-chiro-Inositol + NAD+ <=> 1-Keto-D-chiro-inositol + NADH + H+ (R09951, EC 1.1.1.369). Catalysed by myo-inositol 2-dehydrogenase / D-chiro-inositol 1-dehydrogenase: MI149_20520, MI149_20600.
* Biotin sulfoxide <=> Biotin. Biotin sulfoxide + NADPH + H+ <=> Biotin + NADP+ + H2O (R10127, EC 1.-.-.-). Catalysed by biotin/methionine sulfoxide reductase: MI149_12325.
* Propane <=> Propan-2-ol. Propane + NADH + H+ + Oxygen <=> Propan-2-ol + NAD+ + H2O (R10702, EC 1.14.13.227). Catalysed by propane 2-monooxygenase small subunit: MI149_22725.
* (S)-2-Aminobutanoate <=> 2-Oxobutanoate. (S)-2-Aminobutanoate + 2-Oxoglutarate <=> 2-Oxobutanoate + L-Glutamate (R10991, EC 2.6.1.42). Catalysed by branched-chain amino acid aminotransferase: MI149_04800, MI149_19065.
* (S)-2-Aminobutanoate <=> gamma-L-Glutamyl-L-2-aminobutyrate. ATP + L-Glutamate + (S)-2-Aminobutanoate <=> ADP + Orthophosphate + gamma-L-Glutamyl-L-2-aminobutyrate (R10993, EC 6.3.2.2). Catalysed by glutamate---cysteine ligase: egtA.
* Triacylated phosphatidyl-myo-inositol tetramannoside <=> Triacylated phosphatidyl-myo-inositol pentamannoside. beta-D-Mannosylphosphodecaprenol + Triacylated phosphatidyl-myo-inositol tetramannoside <=> Decaprenol phosphate + Triacylated phosphatidyl-myo-inositol pentamannoside (R11997, EC 2.4.1.-). Catalysed by alpha-1,2-mannosyltransferase: MI149_07070.
* Bilirubin <=> Biliverdin. Bilirubin + Oxidised coenzyme F420-(gamma-Glu)n <=> Biliverdin + Reduced coenzyme F420-(gamma-Glu)n (R12481, EC 1.3.98.-). Catalysed by F420H(2)-dependent biliverdin reductase: MI149_14895.
* 1,3,4,6-Tetrachloro-1,4-cyclohexadiene + H2O <=> 2,4,5-Trichloro-2,5-cyclohexadiene-1-ol + Hydrochloric acid (R05369, EC 3.8.1.5). Catalysed by haloalkane dehalogenase: MI149_14980, MI149_24790.
* 2,4,5-Trichloro-2,5-cyclohexadiene-1-ol + H2O <=> 2,5-Dichloro-2,5-cyclohexadiene-1,4-diol + Hydrochloric acid (R05370, EC 3.8.1.5). Catalysed by haloalkane dehalogenase: MI149_14980, MI149_24790.

Other genes on the map
* MI149_06590: nuclear transport factor 2 family protein [K01822; EC 5.3.3.1]
* MI149_25770: ketosteroid isomerase family protein [K01822; EC 5.3.3.1]
* MI149_26100: nuclear transport factor 2 family protein [K01822; EC 5.3.3.1]
* atpB (MI149_22330): F0F1 ATP synthase subunit A [K02108]
* MI149_22315: F0F1 ATP synthase subunit B/delta [K02109, K02113]
* MI149_22320: F0F1 ATP synthase subunit B [K02109]
* MI149_22325: F0F1 ATP synthase subunit C [K02110]
* atpA (MI149_22310): F0F1 ATP synthase subunit alpha [K02111; EC 7.1.2.2, 7.2.2.1]
* atpD (MI149_22300): F0F1 ATP synthase subunit beta [K02112; EC 7.1.2.2, 7.2.2.1]
* MI149_22295: F0F1 ATP synthase subunit epsilon [K02114]
* MI149_22305: F0F1 ATP synthase subunit gamma [K02115]
* ctaD (MI149_09575): cytochrome c oxidase subunit I [K02274; EC 7.1.1.9]
* ctaD (MI149_10105): cytochrome c oxidase subunit I [K02274; EC 7.1.1.9]
* ctaD (MI149_12640): cytochrome c oxidase subunit I [K02274; EC 7.1.1.9]
* ctaD (MI149_29395): cytochrome c oxidase subunit I [K02274; EC 7.1.1.9]
* MI149_19010: cytochrome c oxidase subunit II [K02275; EC 7.1.1.9]
* MI149_18975: heme-copper oxidase subunit III [K02276; EC 7.1.1.9]
* nagB (MI149_28450): glucosamine-6-phosphate deaminase [K02564; EC 3.5.99.6]
* MI149_21975: 2Fe-2S iron-sulfur cluster binding domain-containing protein [K02639]
* MI149_18825: penicillin-binding protein 2 [K03587; EC 3.4.16.4]
* MI149_15995: NAD(P)/FAD-dependent oxidoreductase [K03885; EC 1.6.5.9]
* MI149_16980: NAD(P)/FAD-dependent oxidoreductase [K03885; EC 1.6.5.9]
* MI149_17325: FAD-dependent oxidoreductase [K03885; EC 1.6.5.9]
* MI149_23680: FAD-dependent oxidoreductase [K03885; EC 1.6.5.9]
* MI149_18980: cytochrome c [K03889; EC 7.1.1.8]
* MI149_18985: ubiquinol-cytochrome c reductase iron-sulfur subunit [K03890; EC 7.1.1.8]
* MI149_16210: cytochrome bc complex cytochrome b subunit [K03891; EC 7.1.1.8]
* MI149_18990: cytochrome bc complex cytochrome b subunit [K03891; EC 7.1.1.8]
* pbpA (MI149_00235): D,D-transpeptidase PbpA [K05364]
* MI149_07780: D-alanyl-D-alanine carboxypeptidase [K07258; EC 3.4.16.4]
* MI149_11230: D-alanyl-D-alanine carboxypeptidase [K07258; EC 3.4.16.4]
* MI149_11240: D-alanyl-D-alanine carboxypeptidase [K07258; EC 3.4.16.4]
* dacB (MI149_26655): D-alanyl-D-alanine carboxypeptidase/D-alanyl-D-alanine-endopeptidase [K07259; EC 3.4.16.4, 3.4.21.-]
* MI149_28530: M15 family metallopeptidase [K07260; EC 3.4.17.14]
* MI149_27915: galactan 5-O-arabinofuranosyltransferase [K13686; EC 2.4.2.46]
* MI149_28010: hypothetical protein [K13687; EC 2.4.2.-]
* MI149_18225: glycosyltransferase family 39 protein [K14340; EC 2.4.1.-]
* MI149_01275: acyl-CoA desaturase [K22769; EC 1.14.19.-]
* MI149_08615: fatty acid desaturase [K22769; EC 1.14.19.-]
* MI149_17360: acyl-CoA desaturase [K22769; EC 1.14.19.-]
* MI149_01270: ferredoxin reductase [K22770]
* MI149_08610: ferredoxin reductase [K22770]
* MI149_17365: ferredoxin reductase [K22770]
* MI149_11615: glucose 1-dehydrogenase [K22969; EC 1.1.1.47]
* MI149_19005: cytochrome c oxidase subunit 4 [K27109; EC 7.1.1.9]

Modules complete in this genome
* Valine/isoleucine biosynthesis, pyruvate => valine / 2-oxobutanoate => isoleucine (M00019)
* Serine biosynthesis, glycerate-3P => serine (M00020)
* Cysteine biosynthesis, serine => cysteine (M00021)
* Shikimate pathway, phosphoenolpyruvate + erythrose-4P => chorismate (M00022)
* GABA (gamma-Aminobutyrate) shunt (M00027)
* C10-C20 isoprenoid biosynthesis, bacteria (M00364)
* C10-C20 isoprenoid biosynthesis, archaea (M00365)
* Histidine biosynthesis, PRPP => histidine (M00026)
* Ornithine biosynthesis, glutamate => ornithine (M00028)
* Methionine degradation (M00035)
* De novo purine biosynthesis, PRPP + glutamine => IMP (M00048)
* Adenine ribonucleotide biosynthesis, IMP => ADP,ATP (M00049)
* Guanine ribonucleotide biosynthesis, IMP => GDP,GTP (M00050)
* Pyrimidine ribonucleotide biosynthesis, UMP => UDP/UTP,CDP/CTP (M00052)
* Ectoine biosynthesis, aspartate => ectoine (M00033)
* Deoxyribonucleotide biosynthesis, ADP/GDP/CDP/UDP => dATP/dGTP/dCTP/dUTP (M00053)
* beta-Oxidation, acyl-CoA synthesis (M00086)
* Cysteine biosynthesis, homocysteine + serine => cysteine (M00338)
* NADH:quinone oxidoreductase, prokaryotes (M00144)
* Succinate dehydrogenase, prokaryotes (M00149)
* Citrate cycle, first carbon oxidation, oxaloacetate => 2-oxoglutarate (M00010)
* Citrate cycle, second carbon oxidation, 2-oxoglutarate => oxaloacetate (M00011)
* Glycolysis, core module involving three-carbon compounds (M00002)
* Gluconeogenesis, oxaloacetate => fructose-6P (M00003)
* Pentose phosphate pathway (Pentose phosphate cycle) (M00004)
* PRPP biosynthesis, ribose-5P => PRPP (M00005)
* Pentose phosphate pathway, oxidative phase, glucose-6P => ribulose-5P (M00006)
* Glycolysis (Embden-Meyerhof pathway), glucose => pyruvate (M00001)
* NAD biosynthesis, aspartate => quinolinate => NAD (M00115)
* Pantothenate biosynthesis, valine/L-aspartate => pantothenate (M00119)
* Pentose phosphate pathway, non-oxidative phase, fructose-6P => ribose-5P (M00007)
* Citrate cycle (TCA cycle, Krebs cycle) (M00009)
* Proline biosynthesis, glutamate => proline (M00015)
* Lysine biosynthesis, succinyl-DAP pathway, aspartate => lysine (M00016)
* Threonine biosynthesis, aspartate => homoserine => threonine (M00018)
* Coenzyme A biosynthesis, pantothenate => CoA (M00120)
* Cobalamin biosynthesis, cobyrinate a,c-diamide => cobalamin (M00122)
* Biotin biosynthesis, pimeloyl-ACP/CoA => biotin (M00123)
* C5 isoprenoid biosynthesis, non-mevalonate pathway (M00096)
* Lycopene biosynthesis, geranylgeranyl-PP => lycopene (M00097)
* Acylglycerol degradation (M00098)
* Propanoyl-CoA metabolism, propanoyl-CoA => succinyl-CoA (M00741)
* Assimilatory sulfate reduction, sulfate => H2S (M00176)
* Trans-cinnamate degradation, trans-cinnamate => acetyl-CoA (M00545)
* Cytochrome bc1 complex respiratory unit (M00151)
* Cytochrome c oxidase, prokaryotes (M00155)
* UDP-Glc biosynthesis, Glc => UDP-Glc (M00549)
* Glycine cleavage system (M00621)
* Dissimilatory nitrate reduction, nitrate => ammonia (M00530)
* Isoleucine biosynthesis, threonine => 2-oxobutanoate => isoleucine (M00570)
* F-type ATPase, prokaryotes and chloroplasts (M00157)
* Phosphate acetyltransferase-acetate kinase pathway, acetyl-CoA => acetate (M00579)
* Leucine biosynthesis, 2-oxoisovalerate => 2-oxoisocaproate (M00432)
* Fatty acid biosynthesis, initiation (M00082)
* Fatty acid biosynthesis, elongation (M00083)
* Pyruvate oxidation, pyruvate => acetyl-CoA (M00307)
* beta-Oxidation (M00087)
* Phosphatidylethanolamine (PE) biosynthesis, PA => PS => PE (M00093)
* Reductive pentose phosphate cycle (Calvin cycle) (M00165)
* Arginine biosynthesis, ornithine => arginine (M00844)
* Siroheme biosynthesis, glutamyl-tRNA => siroheme (M00846)
* dTDP-L-Rha biosynthesis, Glc-1P => dTDP-L-Rha (M00793)
* Glycogen biosynthesis, glucose-1P => glycogen/starch (M00854)
* Lipoic acid biosynthesis, plants and bacteria, octanoyl-ACP => dihydrolipoyl-E2/H (M00881)
* Pyrimidine deoxyribonucleotide biosynthesis, UDP => dTTP (M00938)
* Proline degradation, proline => glutamate (M00970)
* Proline metabolism (M00972)
* Heme biosynthesis, bacteria, glutamyl-tRNA => coproporphyrin III => heme (M00926)
* UDP-GlcNAc biosynthesis, prokaryotes, Fru-6P => UDP-GlcNAc (M00909)
* Adenine ribonucleotide degradation, AMP => Urate (M00958)
* Pyridoxal phosphate biosynthesis, R5P + glyceraldehyde-3P + glutamine => pyridoxal-P (M00916)
* UDP-MurNAc biosynthesis, Fru-6P => UDP-MurNAc (M00995)
* GDP-L-Fuc biosynthesis, GDP-Man => GDP-L-Fuc (M01016)
* UDP-GlcA/GalA biosynthesis, UDP-Glc => UDP-GlcA => UDP-GalA (M00999)
* Ergothioneine biosynthesis, bacteria, histidine => ergothioneine (M01062)
* Ornithine-ammonia cycle (M00978)
* Galactofuranan biosynthesis, decaprenyl phosphate + UDP-GlcNAc (+ dTDP-Rha/UDP-Galf) => GL-5 (M00888)
* Mycolic acid biosynthesis, meromycolic acid + alpha-carboxyacyl-CoA + trehalose => TMM => TDM/mAGP/GMM (M00887)
* UDP-Galf biosynthesis, UDP-Glc => UDP-Galf (M01004)
* GDP-Man biosynthesis, Fru-6P => GDP-Man (M01000)

Related pathways
* Glycolysis / Gluconeogenesis; Citrate cycle (TCA cycle); Pentose phosphate pathway; Pentose and glucuronate interconversions; Fructose and mannose metabolism; Galactose metabolism; Ascorbate and aldarate metabolism; Fatty acid biosynthesis; Fatty acid degradation; Mycolic acid biosynthesis; Steroid biosynthesis; Secondary bile acid biosynthesis; Ubiquinone and other terpenoid-quinone biosynthesis; Oxidative phosphorylation; Arginine biosynthesis; Purine metabolism; Pyrimidine metabolism; Alanine, aspartate and glutamate metabolism; Glycine, serine and threonine metabolism; Monobactam biosynthesis; Cysteine and methionine metabolism; Valine, leucine and isoleucine degradation; Valine, leucine and isoleucine biosynthesis; Lysine biosynthesis; Lysine degradation; Arginine and proline metabolism; Carbapenem biosynthesis; Histidine metabolism; Tyrosine metabolism; Phenylalanine metabolism; Chlorocyclohexane and chlorobenzene degradation; Benzoate degradation; Fluorobenzoate degradation; Tryptophan metabolism; Phenylalanine, tyrosine and tryptophan biosynthesis; Novobiocin biosynthesis; beta-Alanine metabolism; Taurine and hypotaurine metabolism; Selenocompound metabolism; Cyanoamino acid metabolism; D-Amino acid metabolism; Glutathione metabolism; Starch and sucrose metabolism; Other types of O-glycan biosynthesis; Mannose type O-glycan biosynthesis; Amino sugar and nucleotide sugar metabolism; Streptomycin biosynthesis; Polyketide sugar unit biosynthesis; Acarbose and validamycin biosynthesis; Lipopolysaccharide biosynthesis; O-Antigen nucleotide sugar biosynthesis; O-Antigen repeat unit biosynthesis; Exopolysaccharide biosynthesis; Peptidoglycan biosynthesis; Teichoic acid biosynthesis; Glycerolipid metabolism; Inositol phosphate metabolism; Glycerophospholipid metabolism; Arabinogalactan biosynthesis - Mycobacterium; alpha-Linolenic acid metabolism; Sphingolipid metabolism; Pyruvate metabolism; Dioxin degradation; Xylene degradation; Toluene degradation; Polycyclic aromatic hydrocarbon degradation; Chloroalkane and chloroalkene degradation; Naphthalene degradation; Aminobenzoate degradation; Glyoxylate and dicarboxylate metabolism; Nitrotoluene degradation; Propanoate metabolism; Styrene degradation; Butanoate metabolism; C5-Branched dibasic acid metabolism; One carbon pool by folate; Methane metabolism; Carbon fixation by Calvin cycle; Other carbon fixation pathways; Thiamine metabolism; Riboflavin metabolism; Vitamin B6 metabolism; Nicotinate and nicotinamide metabolism; Pantothenate and CoA biosynthesis; Biotin metabolism; Lipoic acid metabolism; Folate biosynthesis; Atrazine degradation; Porphyrin metabolism; Terpenoid backbone biosynthesis; Limonene degradation; Carotenoid biosynthesis; Pinene, camphor and geraniol degradation; Nitrogen metabolism; Sulfur metabolism; Caprolactam degradation; Steroid degradation; Biosynthesis of various antibiotics; Biosynthesis of unsaturated fatty acids; Biosynthesis of siderophore group nonribosomal peptides; Biosynthesis of vancomycin group antibiotics; Biosynthesis of enediyne antibiotics
